One subsystem of SNB_19_Zielinski_2017_core (PhysiCelldFBA/dfba_sbml_models), a genome-scale metabolic model of Homo sapiens: 10 reactions and 18 genes.
The model file names no subsystems; reactions are grouped by the subsystem or pathway that their identifiers have in BiGG, VMH, KEGG or MetaCyc, so a group may be only a fragment of its pathway.

1. ATP-Citrate lyase, EC 2.3.3.8, 4.1.3.6
   ATP + Citrate + Coenzyme A → Acetyl-CoA + ADP + Oxaloacetate + Phosphate  (cytosol)
   Genes: ACLY or ACLY

2. malate dehydrogenase, EC 1.1.1.299, 1.1.1.37
   H+ + Nicotinamide adenine dinucleotide - reduced + Oxaloacetate → L-Malate + Nicotinamide adenine dinucleotide  (cytosol)
   Genes: MDH1B or MDH1

3. Succinate--CoA ligase (GDP-forming), EC 6.2.1.4
   Coenzyme A + GTP + Succinate ⇌ GDP + Phosphate + Succinyl-CoA  (mitochondrion)
   Genes: SUCLG2 and SUCLG1

4. Succinate dehydrogenase, EC 1.3.5.1
   Ubiquinone-10 + Succinate → Fumarate + Ubiquinol-10  (mitochondrion)
   Genes: SI or MGAM

5. fumarase, mitochondrial, EC 4.2.1.2
   Fumarate + H2O ⇌ L-Malate  (mitochondrion)
   Genes: FH

6. malate dehydrogenase, mitochondrial, EC 1.1.1.299, 1.1.1.37
   L-Malate + Nicotinamide adenine dinucleotide ⇌ H+ + Nicotinamide adenine dinucleotide - reduced + Oxaloacetate  (mitochondrion)
   Genes: MDH2

7. citrate synthase, EC 2.3.3.1, 2.3.3.16, 2.3.3.3
   Acetyl-CoA + H2O + Oxaloacetate → Citrate + Coenzyme A + H+  (mitochondrion)
   Genes: CS or CS

8. Aconitate hydratase, EC 4.2.1.3
   Citrate ⇌ Isocitrate  (mitochondrion)
   Genes: ACO2

9. Isocitrate dehydrogenase (NAD+), EC 1.1.1.286, 1.1.1.41
   Isocitrate + Nicotinamide adenine dinucleotide → 2-Oxoglutarate + CO2 + Nicotinamide adenine dinucleotide - reduced  (mitochondrion)
   Genes: (IDH3A and IDH3B and IDH3G) or (IDH3A and IDH3B and IDH3G) or (IDH3A and IDH3B and IDH3G) or (IDH3A and IDH3B and IDH3G) or (IDH3A and IDH3B and IDH3G) or (IDH3A and IDH3B and IDH3G)

10. 2-oxoglutarate dehydrogenase, EC 1.2.1.52, 1.2.4.2, 1.8.1.4
   2-Oxoglutarate + Coenzyme A + Nicotinamide adenine dinucleotide → CO2 + Nicotinamide adenine dinucleotide - reduced + Succinyl-CoA  (mitochondrion)
   Genes: (DLD and PDHX and DLST and OGDH) or (DLD and PDHX and DLST and OGDH)

Subsystem: Citric Acid Cycle